A KEGG organism pathway
Organism: Lactobacillus johnsonii N6.2 (Prokaryotes > Bacteria > Bacilli > Lactobacillus)
The steps and any description are KEGG's general ones. This genome's genes are matched to them by orthology.

Reaction sequence 1:
1. beta-D-Glucose 6-phosphate <=> D-Glucono-1,5-lactone 6-phosphate. beta-D-Glucose 6-phosphate + NADP+ <=> D-Glucono-1,5-lactone 6-phosphate + NADPH + H+ (R02736, EC 1.1.1.363, 1.1.1.49). Catalysed by glucose-6-phosphate 1-dehydrogenase: T285_02325. Alternatively: beta-D-Glucose 6-phosphate + NAD+ <=> D-Glucono-1,5-lactone 6-phosphate + NADH + H+ (R10907, EC 1.1.1.363). Catalysed by glucose-6-phosphate 1-dehydrogenase: T285_02325.
2. D-Glucono-1,5-lactone 6-phosphate <=> 6-Phospho-D-gluconate. D-Glucono-1,5-lactone 6-phosphate + H2O <=> 6-Phospho-D-gluconate (R02035, EC 3.1.1.31). Catalysed by 6-phosphogluconolactonase: T285_06660.
3. 6-Phospho-D-gluconate <=> D-Ribulose 5-phosphate. 6-Phospho-D-gluconate + NADP+ <=> D-Ribulose 5-phosphate + CO2 + NADPH + H+ (R01528, EC 1.1.1.44). Catalysed by 6-phosphogluconate dehydrogenase: T285_09125. Alternatively: 6-Phospho-D-gluconate + NAD+ <=> D-Ribulose 5-phosphate + CO2 + NADH + H+ (R10221, EC 1.1.1.343). Catalysed by 6-phosphogluconate dehydrogenase: T285_09125.

Reaction sequence 2:
1. Acetyl-CoA <=> Acetyl phosphate. Acetyl-CoA + Orthophosphate <=> CoA + Acetyl phosphate (R00230, EC 2.3.1.8). Catalysed by phosphate acetyltransferase: T285_06345.
2. Acetyl phosphate <=> Acetate. ATP + Acetate <=> ADP + Acetyl phosphate (R00315, EC 2.7.2.1). Catalysed by acetate kinase: T285_02405, T285_06205.

Reaction sequence 3 (genes listed for only part of it):
1. beta-D-Glucose 6-phosphate <=> D-Glucono-1,5-lactone 6-phosphate. Reaction R02736 (T285_02325), as in step 1 of reaction sequence 1. Alternatively: Reaction R10907 (T285_02325), as in step 1 of reaction sequence 1.
2. D-Glucono-1,5-lactone 6-phosphate <=> 6-Phospho-D-gluconate. Reaction R02035 (T285_06660), as in step 2 of reaction sequence 1.
3. 6-Phospho-D-gluconate <=> D-Ribulose 5-phosphate. Reaction R01528 (T285_09125), as in step 3 of reaction sequence 1. Alternatively: Reaction R10221 (T285_09125), as in step 3 of reaction sequence 1.
4. D-Ribulose 5-phosphate <=> D-Xylulose 5-phosphate (R01529, EC 5.1.3.1). Catalysed by ribulose-phosphate 3-epimerase: T285_03665.
5. From the product of step 3: D-Ribulose 5-phosphate <=> D-Ribose 5-phosphate. D-Ribose 5-phosphate <=> D-Ribulose 5-phosphate (R01056, EC 5.3.1.6). Catalysed by ribose 5-phosphate isomerase A: T285_03135, T285_07440.
6. D-Ribose 5-phosphate + D-Xylulose 5-phosphate <=> Sedoheptulose 7-phosphate + D-Glyceraldehyde 3-phosphate. Reaction R01641. No gene is listed for this step.
7. Sedoheptulose 7-phosphate + D-Glyceraldehyde 3-phosphate <=> D-Erythrose 4-phosphate + D-Fructose 6-phosphate. Reaction R08575. No gene is listed for this step.
8. D-Erythrose 4-phosphate + D-Xylulose 5-phosphate <=> D-Fructose 6-phosphate + D-Glyceraldehyde 3-phosphate. Reaction R01067. No gene is listed for this step.
9. D-Fructose 6-phosphate <=> alpha-D-Glucose 6-phosphate. alpha-D-Glucose 6-phosphate <=> D-Fructose 6-phosphate (R13199, EC 5.3.1.9). Catalysed by glucose-6-phosphate isomerase: pgi (T285_06150).
10. alpha-D-Glucose 6-phosphate <=> beta-D-Glucose 6-phosphate (R02739, EC 5.3.1.9). Catalysed by glucose-6-phosphate isomerase: pgi.

Reaction sequence 4 (genes listed for only part of it):
1. CO2 + D-Ribulose 1,5-bisphosphate <=> 3-Phospho-D-glycerate. Reaction R00024. No gene is listed for this step.
2. 3-Phospho-D-glycerate <=> 3-Phospho-D-glyceroyl phosphate. ATP + 3-Phospho-D-glycerate <=> ADP + 3-Phospho-D-glyceroyl phosphate (R01512, EC 2.7.2.3). Catalysed by phosphoglycerate kinase: T285_06415.
3. 3-Phospho-D-glyceroyl phosphate <=> D-Glyceraldehyde 3-phosphate. D-Glyceraldehyde 3-phosphate + Orthophosphate + NAD+ <=> 3-Phospho-D-glyceroyl phosphate + NADH + H+ (R01061, EC 1.2.1.12). Catalysed by glyceraldehyde 3-phosphate dehydrogenase (phosphorylating): T285_06420.
4. D-Glyceraldehyde 3-phosphate <=> Glycerone phosphate (R01015, EC 5.3.1.1). Catalysed by triosephosphate isomerase (TIM): T285_06410.
5. D-Glyceraldehyde 3-phosphate + Glycerone phosphate <=> D-Fructose 1,6-bisphosphate. D-Fructose 1,6-bisphosphate <=> Glycerone phosphate + D-Glyceraldehyde 3-phosphate (R01068, EC 4.1.2.13). Catalysed by fructose-bisphosphate aldolase, class II: T285_02585.
6. D-Fructose 1,6-bisphosphate <=> D-Fructose 6-phosphate. Reaction R00762. No gene is listed for this step.
7. D-Fructose 6-phosphate + D-Glyceraldehyde 3-phosphate <=> D-Erythrose 4-phosphate + D-Xylulose 5-phosphate. Reaction R01067. No gene is listed for this step.
8. D-Erythrose 4-phosphate + Glycerone phosphate <=> Sedoheptulose 1,7-bisphosphate. Sedoheptulose 1,7-bisphosphate <=> Glycerone phosphate + D-Erythrose 4-phosphate (R01829, EC 4.1.2.13). Catalysed by fructose-bisphosphate aldolase, class II: T285_02585.
9. From the product of step 7: D-Erythrose 4-phosphate + D-Fructose 6-phosphate <=> Sedoheptulose 7-phosphate + D-Glyceraldehyde 3-phosphate. Reaction R08575. No gene is listed for this step.
10. From the product of step 8: Sedoheptulose 1,7-bisphosphate <=> Sedoheptulose 7-phosphate. Reaction R01845. No gene is listed for this step.
11. Sedoheptulose 7-phosphate + D-Glyceraldehyde 3-phosphate <=> D-Ribose 5-phosphate + D-Xylulose 5-phosphate. Reaction R01641. No gene is listed for this step.
12. D-Ribose 5-phosphate <=> D-Ribulose 5-phosphate. Reaction R01056 (T285_03135, T285_07440), as in step 5 of reaction sequence 3.
13. From the product of step 11: D-Xylulose 5-phosphate <=> D-Ribulose 5-phosphate. Reaction R01529 (T285_03665), as in step 4 of reaction sequence 3.
14. D-Ribulose 5-phosphate <=> D-Ribulose 1,5-bisphosphate. Reaction R01523. No gene is listed for this step.

Reaction sequence 5 (genes listed for only part of it):
1. Phosphoenolpyruvate <=> Oxaloacetate. Orthophosphate + Oxaloacetate <=> H2O + Phosphoenolpyruvate + CO2 (R00345, EC 4.1.1.31). Catalysed by phosphoenolpyruvate carboxylase: T285_04470.
2. Oxaloacetate <=> L-Aspartate. Reaction R00355. No gene is listed for this step.
3. L-Aspartate <=> Oxaloacetate. Reaction R00355. No gene is listed for this step.
4. Oxaloacetate <=> Phosphoenolpyruvate. ATP + Oxaloacetate <=> ADP + Phosphoenolpyruvate + CO2 (R00341, EC 4.1.1.49). Catalysed by phosphoenolpyruvate carboxykinase (ATP): T285_00840.

Further reactions:
Fumarate <=> (S)-Malate. (S)-Malate <=> Fumarate + H2O (R01082, EC 4.2.1.2). Catalysed by fumarate hydratase, class II: T285_04095.
Acetoacetyl-CoA <=> Acetyl-CoA. 2 Acetyl-CoA <=> CoA + Acetoacetyl-CoA (R00238, EC 2.3.1.9). Catalysed by acetyl-CoA C-acetyltransferase: T285_06785.
2-Hydroxymuconate <=> gamma-Oxalocrotonate (R03966, EC 5.3.2.6). Catalysed by 4-oxalocrotonate tautomerase: T285_03520.
Acetaldehyde <=> Acetyl-CoA. Acetaldehyde + CoA + NAD+ <=> Acetyl-CoA + NADH + H+ (R00228, EC 1.2.1.10). Catalysed by acetaldehyde dehydrogenase / alcohol dehydrogenase: T285_07615.
2-Hydroxy-5-methyl-cis,cis-muconate <=> 2-Oxo-5-methyl-cis-muconate (R05389, EC 5.3.2.6). Catalysed by 4-oxalocrotonate tautomerase: T285_03520.
5-Oxopentanoate <=> Glutarate. 5-Oxopentanoate + NAD+ + H2O <=> Glutarate + NADH + H+ (R02401, EC 1.2.1.20). Catalysed by succinate-semialdehyde dehydrogenase / glutarate-semialdehyde dehydrogenase: T285_07850.
Glycine <=> L-Serine. 5,10-Methylenetetrahydrofolate + Glycine + H2O <=> Tetrahydrofolate + L-Serine (R00945, EC 2.1.2.1). Catalysed by glycine hydroxymethyltransferase: glyA (T285_01395).
D-Glycerate <=> 2-Phospho-D-glycerate. D-Glycerate + ATP <=> 2-Phospho-D-glycerate + ADP (R08572, EC 2.7.1.165). Catalysed by glycerate 2-kinase: T285_04510.
2-Phospho-D-glycerate <=> Phosphoenolpyruvate. 2-Phospho-D-glycerate <=> Phosphoenolpyruvate + H2O (R00658, EC 4.2.1.11). Catalysed by enolase 1/2/3: eno (T285_04045), eno (T285_04535), eno (T285_06405).
Formate + Tetrahydrofolate <=> 10-Formyltetrahydrofolate. Tetrahydrofolate + Formate + ATP <=> ADP + Orthophosphate + 10-Formyltetrahydrofolate (R00943, EC 6.3.4.3). Catalysed by formate--tetrahydrofolate ligase: T285_04850.
10-Formyltetrahydrofolate <=> 5,10-Methenyltetrahydrofolate. 5,10-Methenyltetrahydrofolate + H2O <=> 10-Formyltetrahydrofolate + H+ (R01655, EC 3.5.4.9). Catalysed by methylenetetrahydrofolate dehydrogenase (NADP+) / methenyltetrahydrofolate cyclohydrolase: T285_03580, T285_04695.
5,10-Methenyltetrahydrofolate <=> 5,10-Methylenetetrahydrofolate. 5,10-Methylenetetrahydrofolate + NADP+ <=> 5,10-Methenyltetrahydrofolate + NADPH (R01220, EC 1.5.1.5). Catalysed by methylenetetrahydrofolate dehydrogenase (NADP+) / methenyltetrahydrofolate cyclohydrolase: T285_03580, T285_04695.
D-Fructose 6-phosphate <=> D-Fructose 1,6-bisphosphate. ATP + D-Fructose 6-phosphate <=> ADP + D-Fructose 1,6-bisphosphate (R00756, EC 2.7.1.11). Catalysed by 6-phosphofructokinase 1: T285_05380.
Pyruvate <=> Phosphoenolpyruvate. ATP + Pyruvate <=> ADP + Phosphoenolpyruvate (R00200, EC 2.7.1.40). Catalysed by pyruvate kinase: T285_05375.
Succinate semialdehyde <=> Succinate. Succinate semialdehyde + NAD+ + H2O <=> Succinate + NADH + H+ (R00713, EC 1.2.1.16). Catalysed by succinate-semialdehyde dehydrogenase / glutarate-semialdehyde dehydrogenase: T285_07850.
Succinate semialdehyde <=> Succinate. Succinate semialdehyde + NADP+ + H2O <=> Succinate + NADPH + H+ (R00714, EC 1.2.1.16, 1.2.1.79). Catalysed by succinate-semialdehyde dehydrogenase / glutarate-semialdehyde dehydrogenase: T285_07850.
D-Fructose 6-phosphate <=> D-Erythrose 4-phosphate. D-Fructose 6-phosphate + Orthophosphate <=> Acetyl phosphate + D-Erythrose 4-phosphate + H2O (R00761, EC 4.1.2.22). Catalysed by xylulose-5-phosphate/fructose-6-phosphate phosphoketolase: T285_03175.
D-Ribose 5-phosphate <=> 5-Phospho-alpha-D-ribose 1-diphosphate. ATP + D-Ribose 5-phosphate <=> AMP + 5-Phospho-alpha-D-ribose 1-diphosphate (R01049, EC 2.7.6.1). Catalysed by ribose-phosphate pyrophosphokinase: T285_00585, T285_01165.
L-Serine <=> 5,10-Methylenetetrahydromethanopterin. L-Serine + 5,6,7,8-Tetrahydromethanopterin <=> 5,10-Methylenetetrahydromethanopterin + Glycine + H2O (R09099, EC 2.1.2.1). Catalysed by glycine hydroxymethyltransferase: glyA.
2-Phospho-D-glycerate <=> 3-Phospho-D-glycerate (R01518, EC 5.4.2.11). Catalysed by 2,3-bisphosphoglycerate-dependent phosphoglycerate mutase: gpmA (T285_00910), T285_01750, T285_01790.
alpha-D-Glucose 6-phosphate <=> beta-D-Fructose 6-phosphate (R02740, EC 5.3.1.9). Catalysed by glucose-6-phosphate isomerase: pgi.
D-Gluconic acid <=> 6-Phospho-D-gluconate. ATP + D-Gluconic acid <=> ADP + 6-Phospho-D-gluconate (R01737, EC 2.7.1.12). Catalysed by gluconokinase: T285_01925.
Ammonia <=> L-Glutamine. ATP + L-Glutamate + Ammonia <=> ADP + Orthophosphate + L-Glutamine (R00253, EC 6.3.1.2). Catalysed by glutamine synthetase: T285_06810.
3'-Phosphoadenylyl sulfate <=> Adenylyl sulfate. 3'-Phosphoadenylyl sulfate + H2O <=> Adenylyl sulfate + Orthophosphate (R00508, EC 3.1.3.7). Catalysed by bifunctional oligoribonuclease and PAP phosphatase NrnA: T285_02335.
D-Glucose 1-phosphate <=> UDP-glucose. UTP + D-Glucose 1-phosphate <=> Diphosphate + UDP-glucose (R00289, EC 2.7.7.9). Catalysed by UTP--glucose-1-phosphate uridylyltransferase: T285_03275.
UDP-glucose <=> UDP-glucuronate. UDP-glucose + H2O + 2 NAD+ <=> UDP-glucuronate + 2 NADH + 2 H+ (R00286, EC 1.1.1.22). Catalysed by UDPglucose 6-dehydrogenase: T285_05560.
(R)-Lactate <=> Pyruvate. (R)-Lactate + NAD+ <=> Pyruvate + NADH + H+ (R00704, EC 1.1.1.28). Catalysed by D-lactate dehydrogenase: T285_00265.
Ethanol <=> Acetaldehyde. Ethanol + NAD+ <=> Acetaldehyde + NADH + H+ (R00754, EC 1.1.1.1). Catalysed by acetaldehyde dehydrogenase / alcohol dehydrogenase: T285_07615.
D-Fructose 1-phosphate <=> Glycerone phosphate. D-Fructose 1-phosphate <=> Glycerone phosphate + D-Glyceraldehyde (R02568, EC 4.1.2.13). Catalysed by fructose-bisphosphate aldolase, class II: T285_02585.
alpha-D-Glucose <=> beta-D-Glucose (R01602, EC 5.1.3.3). Catalysed by aldose 1-epimerase: T285_06495.
D-Glucose 1-phosphate <=> alpha-D-Glucose 6-phosphate (R00959, EC 5.4.2.2). Catalysed by phosphoglucomutase: T285_06490.
Butanal <=> Butanoyl-CoA. Butanal + CoA + NAD+ <=> Butanoyl-CoA + NADH + H+ (R01172, EC 1.2.1.10). Catalysed by acetaldehyde dehydrogenase / alcohol dehydrogenase: T285_07615.
Benzoyl phosphate <=> Benzoate. Benzoyl phosphate + H2O <=> Benzoate + Orthophosphate (R01421, EC 3.6.1.7). Catalysed by acylphosphatase: T285_06890.
(S)-Lactate <=> Pyruvate. (S)-Lactate + NAD+ <=> Pyruvate + NADH + H+ (R00703, EC 1.1.1.27). Catalysed by L-lactate dehydrogenase: ldh (T285_01450), ldh (T285_04105), T285_07430.
D-Fructose <=> D-Fructose 1-phosphate. Protein N(pi)-phospho-L-histidine + D-Fructose <=> Protein histidine + D-Fructose 1-phosphate (R03232, EC 2.7.1.202). Catalysed by fructose PTS system EIIBC or EIIC component: T285_08320.
trans-3-Chloro-2-propene-1-ol <=> trans-3-Chloroallyl aldehyde. trans-3-Chloro-2-propene-1-ol + NAD+ <=> trans-3-Chloroallyl aldehyde + NADH + H+ (R05233, EC 1.1.1.1). Catalysed by acetaldehyde dehydrogenase / alcohol dehydrogenase: T285_07615.
cis-3-Chloro-2-propene-1-ol <=> cis-3-Chloroallyl aldehyde. cis-3-Chloro-2-propene-1-ol + NAD+ <=> cis-3-Chloroallyl aldehyde + NADH + H+ (R05234, EC 1.1.1.1). Catalysed by acetaldehyde dehydrogenase / alcohol dehydrogenase: T285_07615.
1-Hydroxymethylnaphthalene <=> 1-Naphthaldehyde. 1-Hydroxymethylnaphthalene + NAD+ <=> 1-Naphthaldehyde + NADH + H+ (R06917, EC 1.1.1.1). Catalysed by acetaldehyde dehydrogenase / alcohol dehydrogenase: T285_07615.
(2-Naphthyl)methanol <=> 2-Naphthaldehyde. (2-Naphthyl)methanol + NAD+ <=> 2-Naphthaldehyde + NADH + H+ (R06927, EC 1.1.1.1). Catalysed by acetaldehyde dehydrogenase / alcohol dehydrogenase: T285_07615.
scyllo-Inositol <=> 2,4,6/3,5-Pentahydroxycyclohexanone. scyllo-Inositol + NADP+ <=> 2,4,6/3,5-Pentahydroxycyclohexanone + NADPH + H+ (R09954, EC 1.1.1.-). Catalysed by scyllo-inositol 2-dehydrogenase (NADP+): T285_00890.

Name of this pathway: Microbial metabolism in diverse environments - Lactobacillus johnsonii N6.2
KEGG pathway ljn01120
Class: Pathway map

Modules complete in this genome:
Pentose phosphate pathway, oxidative phase, glucose-6P => ribulose-5P (M00006)
Phosphate acetyltransferase-acetate kinase pathway, acetyl-CoA => acetate (M00579)
